One subsystem of A_muciniphila_BAA835 (cumbof/muODE), a genome-scale metabolic model of an organism or community that the file does not name: 5 reactions and 4 genes.

1. murein D,D-carboxypeptidase (murein5p5p) (periplasm), EC 3.4.16.4
   H2O + two linked disacharide pentapeptide murein units (uncrosslinked, middle of chain) <=> D-Alanine + two linked disacharide pentapeptide and tetrapeptide murein units (uncrosslinked, middle of chain)  (cytosol)
   Genes: NC_010655_1_178 or NC_010655_1_2132 or NC_010655_1_517 or NC_010655_1_657

2. murein D,D-carboxypeptidase (murein5px4p) (periplasm), EC 3.4.16.4
   D-Alanine + two disacharide linked murein units, tetrapeptide corsslinked tetrapeptide (A2pm->D-ala) (middle of chain) => H2O + two disacharide linked murein units, pentapeptide crosslinked tetrapeptide (A2pm->D-ala) (middle of chain)  (cytosol)
   Genes: NC_010655_1_178 or NC_010655_1_2132 or NC_010655_1_517 or NC_010655_1_657

3. murein D,D-carboxypeptidase (murein5px4px4p) (periplasm), EC 3.4.16.4
   D-Alanine + three disacharide linked murein units (tetrapeptide crosslinked tetrapeptide (A2pm->D-ala) & tetrapeptide corsslinked tetrapeptide (A2pm->D-ala)) (middle of chain) => H2O + three disacharide linked murein units (pentapeptide crosslinked tetrapeptide (A2pm->D-ala) tetrapeptide corsslinked tetrapeptide (A2pm->D-ala)) (middle of chain)  (cytosol)
   Genes: NC_010655_1_178 or NC_010655_1_2132 or NC_010655_1_517 or NC_010655_1_657

4. murein D,D-carboxypeptidase (murein5p4p) (periplasm), EC 3.4.16.4
   H2O + two linked disacharide pentapeptide and tetrapeptide murein units (uncrosslinked, middle of chain) <=> D-Alanine + two linked disacharide tetrapeptide murein units (uncrosslinked, middle of chain)  (cytosol)
   Genes: NC_010655_1_178 or NC_010655_1_2132 or NC_010655_1_517 or NC_010655_1_657

5. murein D,D-carboxypeptidase (murein5p3p) (periplasm), EC 3.4.16.4
   H2O + two linked disacharide pentapeptide and tripeptide murein units (uncrosslinked, middle of chain) <=> D-Alanine + two linked disacharide tetrapeptide and tripeptide murein units (uncrosslinked, middle of chain)  (cytosol)
   Genes: NC_010655_1_178 or NC_010655_1_2132 or NC_010655_1_517 or NC_010655_1_657

Subsystem: peptidoglycan maturation (meso-diaminopimelate containing)